One subsystem of 908937.28 (emmamglass/ProbioticsAndWomensHealth), a genome-scale metabolic model of Prevotella dentalis DSM 3688: 56 reactions and 49 genes.
The model file names no subsystems; reactions are grouped by the subsystem or pathway that their identifiers have in BiGG, VMH, KEGG or MetaCyc, so a group may be only a fragment of its pathway.
Identifiers like pdt:Prede_0583 are KEGG genes, often of other species, which seem to stand in for this genome's matching genes.

- 2',3'-Cyclic UMP + H2O ⇌ 3'-UMP + H+ in the cytosol. 2',3'-Cyclic UMP 3'-nucleotidohydrolase (EC 3.1.4.16), encoded by pdt:Prede_0583.
- H2O + 3'-UMP → Uridine + Phosphate in the cytosol. 3'-nucleotidase (3'-UMP) (EC 3.1.3.6), encoded by pdt:Prede_0583.
- H2O + H+ + Cytidine ⇌ NH3 + Uridine in the cytosol. Cytidine Deaminase (EC 3.5.4.5), encoded by pdt:Prede_0644 or dau:Daud_2046.
- ITP + Uridine ⇌ H+ + IDP + UMP in the cytosol. ITP:uridine 5'-phosphotransferase (EC 2.7.1.48), encoded by pdt:Prede_1277 or pdt:Prede_0338.
- ITP + Cytidine ⇌ CMP + H+ + IDP in the cytosol. ITP:cytidine 5'-phosphotransferase (EC 2.7.1.48), encoded by pdt:Prede_1277 or pdt:Prede_0338.
- UMP + H2O → Phosphate + Uridine in the cytosol. Rxnqt-4150 (EC 3.1.3.5), encoded by oek:FFI11_006215 or lan:Lacal_2144 or ecl:EcolC_3683 or dun:FDZ78_08885 or pdt:Prede_0894 or pdt:Prede_0289.
- Uridine + dUTP ⇌ dUDP + H+ + UMP in the cytosol. dUTP:uridine 5'-phosphotransferase (EC 2.7.1.48), encoded by pdt:Prede_1277 or pdt:Prede_0338.
- dGTP + Uridine ⇌ dGDP + H+ + UMP in the cytosol. dGTP:uridine 5'-phosphotransferase (EC 2.7.1.48), encoded by pdt:Prede_1277 or pdt:Prede_0338.
- GTP + Uridine ⇌ GDP + H+ + UMP in the cytosol. GTP:uridine 5'-phosphotransferase (EC 2.7.1.48), encoded by pdt:Prede_1277 or pdt:Prede_0338.
- UTP + Uridine ⇌ UDP + H+ + UMP in the cytosol. UTP:uridine 5'-phosphotransferase (EC 2.7.1.48), encoded by pdt:Prede_1277 or pdt:Prede_0338.
- Uridine + dCTP ⇌ H+ + UMP + dCDP in the cytosol. dCTP:uridine 5'-phosphotransferase (EC 2.7.1.48), encoded by pdt:Prede_1277 or pdt:Prede_0338.
- Uridine + TTP ⇌ H+ + UMP + dTDP in the cytosol. dTTP:uridine 5'-phosphotransferase (EC 2.7.1.48), encoded by pdt:Prede_1277 or pdt:Prede_0338.
- ATP + Uridine ⇌ ADP + H+ + UMP in the cytosol. ATP:uridine 5'-phosphotransferase (EC 2.7.1.48), encoded by pdt:Prede_1277 or pdt:Prede_0338.
- dATP + Uridine ⇌ H+ + UMP + dADP in the cytosol. dATP:uridine 5'-phosphotransferase (EC 2.7.1.48), encoded by pdt:Prede_1277 or pdt:Prede_0338.
- ATP + H+ + UMP ⇌ ADP + UDP in the cytosol. Ump Kinase (EC 2.7.4.14, 2.7.4.22, 2.7.4.4), encoded by pdt:Prede_1549 or pdt:Prede_1629 or rgn:RGna_17150 or eel:EUBELI_01147.
- dATP + Cytidine ⇌ dADP + CMP + H+ in the cytosol. dATP:cytidine 5'-phosphotransferase (EC 2.7.1.48), encoded by pdt:Prede_1277 or pdt:Prede_0338.
- TTP + Cytidine ⇌ dTDP + CMP + H+ in the cytosol. dTTP:cytidine 5'-phosphotransferase (EC 2.7.1.48), encoded by pdt:Prede_1277 or pdt:Prede_0338.
- ATP + H+ + dTMP ⇌ ADP + dTDP in the cytosol. ATP:dTMP phosphotransferase (EC 2.7.4.12, 2.7.4.13, 2.7.4.9), no gene assigned.
- dCTP + Cytidine ⇌ dCDP + CMP + H+ in the cytosol. dCTP:cytidine 5'-phosphotransferase (EC 2.7.1.48), encoded by pdt:Prede_1277 or pdt:Prede_0338.
- CDP + trdrd ⇌ H2O + dCDP + trdox in the cytosol. 2'-Deoxycytidine diphosphate:oxidized-thioredoxin 2'-oxidoreductase (EC 1.17.4.1), encoded by pdt:Prede_2712.
- ATP + H+ + dCMP ⇌ ADP + dCDP in the cytosol. Cytidylate Kinase (EC 2.7.4.14, 2.7.4.25), encoded by pdt:Prede_1549 or rgn:RGna_17150 or eel:EUBELI_01147.
- trdox + NADPH + H+ ⇌ trdrd + NADP in the cytosol. Thioredoxin Reductase (Nadph) (EC 1.6.4.5, 1.8.1.9), encoded by tfa:BW733_11380 or pdt:Prede_0432 or git:C6V83_10585 or myv:G155_14230 or daf:Desaf_2502 or mli:MULP_03331.
- CTP + trdrd ⇌ H2O + dCTP + trdox in the cytosol. 2'-Deoxyuridine 5'-Triphosphate:Oxydized-Thioredoxin 2'-Oxidoreductase (EC 1.17.4.2), encoded by aoe:Clos_0452.
- UTP + trdrd ⇌ H2O + dUTP + trdox in the cytosol. 2'-Deoxyuridine 5'-Triphosphate:Oxydized-Thioredoxin 2'-Oxidoreductase (EC 1.17.4.2), encoded by aoe:Clos_0452.
- dUTP + H2O → PPi + 2 H+ + dUMP in the cytosol. Dutp Pyrophosphatase (EC 3.6.1.19, 3.6.1.23), encoded by bun:Bun01g_36390 or pdt:Prede_0111 or pdt:Prede_1368.
- dUMP + H2O → Deoxyuridine + Phosphate in the cytosol. 5'-Nucleotidase (Dump) (EC 3.1.3.5), encoded by oek:FFI11_006215 or lan:Lacal_2144 or ecl:EcolC_3683 or dun:FDZ78_08885 or pdt:Prede_0894 or pdt:Prede_0289.
- H2O + H+ + Deoxycytidine ⇌ NH3 + Deoxyuridine in the cytosol. Deoxycytidine aminohydrolase (EC 3.5.4.14, 3.5.4.5), encoded by pdt:Prede_0644 or dau:Daud_2046.
- Phosphate + Deoxyuridine ⇌ Uracil + deoxyribose-1-phosphate in the cytosol. deoxyuridine:orthophosphate 2-deoxy-D-ribosyltransferase (EC 2.4.2.1, 2.4.2.23, 2.4.2.3), encoded by pdt:Prede_1993 or pdt:Prede_1642.
- Uracil + PRPP → PPi + H+ + UMP in the cytosol. UMP diphosphorylase (EC 2.4.2.9), encoded by pdt:Prede_1280.
- Phosphate + Uridine ⇌ Uracil + Ribose 1-phosphate in the cytosol. Uridine:Phosphate Alpha-D-Ribosyltransferase (EC 2.4.2.2, 2.4.2.3), encoded by pdt:Prede_1642.
- ATP + Deoxyuridine ⇌ ADP + H+ + dUMP in the cytosol. ATP:deoxyuridine 5'-phosphotransferase (EC 2.7.1.21), encoded by pdt:Prede_1623.
- FADH2 + 5-10-Methylenetetrahydrofolate + dUMP ⇌ FAD + Tetrahydrofolate + dTMP in the cytosol. 5,10-Methylenetetrahydrofolate,Nadph:Dump C-Methyltransferase (EC 2.1.1.148), encoded by pdt:Prede_1189.
- dTMP + H2O → Thymidine + Phosphate in the cytosol. 5'-nucleotidase (dTMP) (EC 3.1.3.35, 3.1.3.5), encoded by oek:FFI11_006215 or lan:Lacal_2144 or ecl:EcolC_3683 or dun:FDZ78_08885 or pdt:Prede_0894 or pdt:Prede_0289.
- Thymidine + ATP ⇌ dTMP + ADP + H+ in the cytosol. ATP:thymidine 5'-phosphotransferase (EC 2.7.1.21), encoded by pdt:Prede_1623.
- H2O + H+ + dCMP ⇌ NH3 + dUMP in the cytosol. Dcmp Aminohydrolase (EC 3.5.4.12), encoded by pdt:Prede_2337.
- dUTP + Cytidine ⇌ CMP + H+ + dUDP in the cytosol. dUTP:cytidine 5'-phosphotransferase (EC 2.7.1.48), encoded by pdt:Prede_1277 or pdt:Prede_0338.
- UDP + trdrd ⇌ H2O + dUDP + trdox in the cytosol. 2'-Deoxyuridine 5'-diphosphate:oxidized-thioredoxin (EC 1.17.4.1), encoded by pdt:Prede_2712.
- dGTP + Cytidine ⇌ CMP + H+ + dGDP in the cytosol. dGTP:cytidine 5'-phosphotransferase (EC 2.7.1.48), encoded by pdt:Prede_1277 or pdt:Prede_0338.
- 2',3'-Cyclic CMP + H2O ⇌ 3'-CMP + H+ in the cytosol. 2',3'-Cyclic CMP 3'-nucleotidohydrolase (EC 3.1.4.16), encoded by pdt:Prede_0583.
- H2O + 3'-CMP → Cytidine + Phosphate in the cytosol. 3'-nucleotidase (3'-cMP) (EC 3.1.3.6), encoded by pdt:Prede_0583.
- UTP + Cytidine ⇌ UDP + CMP + H+ in the cytosol. UTP:cytidine 5'-phosphotransferase (EC 2.7.1.48), encoded by pdt:Prede_1277 or pdt:Prede_0338.
- ATP + Cytidine ⇌ ADP + CMP + H+ in the cytosol. ATP:cytidine 5'-phosphotransferase (EC 2.7.1.-, 2.7.1.213, 2.7.1.48), encoded by pdt:Prede_1277 or pdt:Prede_0338 or mfc:BRM9_1693.
- GTP + Cytidine ⇌ GDP + CMP + H+ in the cytosol. GTP:cytidine 5'-phosphotransferase (EC 2.7.1.-, 2.7.1.48), encoded by pdt:Prede_1277 or pdt:Prede_0338.
- H2O + CMP → Phosphate + Cytidine in the cytosol. Cytidine-5'-Monophosphate Phosphohydrolase (EC 3.1.3.5, 3.1.3.91), encoded by oek:FFI11_006215 or lan:Lacal_2144 or ecl:EcolC_3683 or dun:FDZ78_08885 or pdt:Prede_0894 or pdt:Prede_0289.
- Orotidylic acid + PPi + H+ ⇌ PRPP + Orotate in the cytosol. OPRT (EC 2.4.2.10), encoded by pdt:Prede_1210 or acou:A5CBH24_14940.
- NAD + S-Dihydroorotate ⇌ NADH + Orotate + H+ in the cytosol. (S)-Dihydroorotate:Nad+ Oxidoreductase (EC 1.3.1.14, 1.3.3.2), encoded by tsu:Tresu_2513 or pdt:Prede_0859.
- H2O + 2 ATP + L-Glutamine + H2CO3 → 2 ADP + Phosphate + L-Glutamate + 2 H+ + Carbamoylphosphate in the cytosol. CARBPSYN-RXN (EC 6.3.5.5), encoded by pdt:Prede_2328 or pdt:Prede_2329 or haxi:HAALTHF_04080n.
- Carbamoylphosphate + L-Aspartate → N-Carbamoyl-L-aspartate + Phosphate + H+ in the cytosol. ASPCARBTRANS-RXN (EC 2.1.3.2), encoded by pdt:Prede_0758 or pdt:Prede_0757.
- H+ + N-Carbamoyl-L-aspartate ⇌ H2O + S-Dihydroorotate in the cytosol. Dihydroorotase (EC 3.5.2.3), encoded by pdt:Prede_0492.
- O2 + S-Dihydroorotate → H2O2 + Orotate in the cytosol. Dihydroorotate Dehydrogenase (Ambiguous) (EC 1.3.3.1, 1.3.98.1), encoded by ldb:Ldb1530.
- ATP + CMP + H+ ⇌ ADP + CDP in the cytosol. Cytidylate Kinase (EC 2.7.4.14, 2.7.4.25), encoded by pdt:Prede_1549 or rgn:RGna_17150 or eel:EUBELI_01147.
- H2O + ATP + L-Glutamine + UTP → ADP + Phosphate + L-Glutamate + CTP + 2 H+ in the cytosol. CTP synthase (EC 6.3.4.2), encoded by pdt:Prede_0502 or hhm:BN341_18130.
- ATP + NH3 + UTP → ADP + Phosphate + CTP + 2 H+ in the cytosol. Utp:Ammonia Ligase (Adp-Forming) (EC 6.3.4.2), encoded by pdt:Prede_0502 or hhm:BN341_18130.
- H+ + Orotidylic acid → CO2 + UMP in the cytosol. ODCase (EC 4.1.1.23), encoded by pdt:Prede_0631.
- Deoxycytidine + ATP ⇌ dCMP + ADP + H+ in the cytosol. ATP:deoxycitidine 5'-phosphotransferase (EC 2.7.1.145, 2.7.1.74), encoded by pdt:Prede_0698 or pdt:Prede_0697.
- H2O + dCMP → Phosphate + Deoxycytidine in the cytosol. 5'-Nucleotidase (Dcmp) (EC 3.1.3.-, 3.1.3.5), encoded by oek:FFI11_006215 or lan:Lacal_2144 or ecl:EcolC_3683 or dun:FDZ78_08885 or pdt:Prede_0894 or pdt:Prede_0289.

Subsystem: Pyrimidine metabolism